SRR9206496.asm1 (Gibbons-Lab/2021_microbiome_course_data): Citric Acid Cycle
Organism: an organism or community that the file does not name
16 reactions and 21 genes.
The model file names no subsystems; reactions are grouped by the subsystem or pathway that their identifiers have in BiGG, VMH, KEGG or MetaCyc, so a group may be only a fragment of its pathway.

reaction | equation | compartment | EC | gene rule | PMID
Oxoglutarate dehydrogenase (dihydrolipoamide S-succinyltransferase) | CoA + S Succinyldihydrolipoamide -> Dihydrolipoamide + Succinyl-CoA | cytosol | 2.3.1.61 | k141_35_29 | -
Succinyl-CoA synthetase (ADP-forming) | ATP + CoA + Succinate <-> ADP + Phosphate + Succinyl-CoA | cytosol | 6.2.1.5 | k141_101_79 or (k141_158_96 and k141_158_97) | -
FRD | FADH2 + Fumarate -> FAD + Succinate | cytosol | 1.3.5.1 | k141_101_70 | -
Fumarate reductase | Fumarate + Menaquinol 8 -> Menaquinone 8 + Succinate | cytosol | - | k141_101_70 | -
Fumarate reductase | 2-Demethylmenaquinol 8 + Fumarate -> 2-Demethylmenaquinone 8 + Succinate | cytosol | 1.3.99.1 | k141_101_70 | -
Fumarase | Fumarate + H2O <-> L-Malate | cytosol | 4.2.1.2 | k141_47_103 or k141_77_8 | -
Malate dehydrogenase | L-Malate + NAD+ <-> H+ + NADH + Oxaloacetate | cytosol | 1.1.1.299, 1.1.1.37 | k141_56_79 | -
Citrate synthase | Acetyl-CoA + H2O + Oxaloacetate -> Citrate + CoA + H+ | cytosol | 2.3.3.1, 2.3.3.16, 2.3.3.3 | k141_159_236 | -
Aconitate hydratase | Citrate <-> Isocitrate | cytosol | 4.2.1.3 | k141_159_238 or (k141_41_3 and k141_41_4) | -
Aconitase (half-reaction B, Isocitrate hydro-lyase) | Cis-Aconitate + H2O <-> Isocitrate | cytosol | 4.2.1.3 | k141_159_238 | -
Isocitrate dehydrogenase (NADP) | Isocitrate + NADP+ <-> 2-Oxoglutarate + CO2 + NADPH | cytosol | 1.1.1.42 | k141_159_237 | -
2-Oxogluterate dehydrogenase | 2-Oxoglutarate + CoA + NAD+ -> CO2 + NADH + Succinyl-CoA | cytosol | 1.2.1.52, 1.2.4.2, 1.8.1.4, 2.3.1.61 | k141_101_72 or k141_1_178 or (k141_101_72 and k141_35_29) or (k141_35_27 and k141_35_29) | -
MNXR84838 | 2-Oxoglutarate + CoA + 2 Oxidized ferredoxin -> CO2 + 2 Reduced ferredoxin + H+ + Succinyl-CoA | cytosol | - | k141_121_78 and k141_121_79 | -
2 oxoglutarate decarboxylase | 2-Oxoglutarate + H+ -> CO2 + Succinic semialdehyde | cytosol | 4.1.1.71 | k141_140_21 or k141_41_42 | -
Aconitase (half-reaction A, Citrate hydro-lyase) | Citrate <-> Cis-Aconitate + H2O | cytosol | 4.2.1.3 | k141_159_238 | -
Succinate dehydrogenase | FADH2 + Fumarate -> FAD + Succinate | cytosol | 1.3.5.1 | k141_101_70 or k141_57_95 | -

Genes: k141_159_238, k141_41_3, k141_41_4, k141_101_72, k141_1_178, k141_35_29, k141_35_27, k141_159_236, k141_101_70, k141_47_103, k141_77_8, k141_159_237, k141_121_78, k141_121_79, k141_56_79, k141_140_21, k141_41_42, k141_57_95, k141_101_79, k141_158_96, k141_158_97